A KEGG organism pathway
Organism: Halomonas sp. KO116 (Prokaryotes > Bacteria > other Gammaproteobacteria > Halomonas)
Genes are placed on KEGG's reference pathway by orthology. The organism may not use every step.

Reaction sequence 1 (genes listed for only part of it)
1) L-Methionine => S-Adenosyl-L-methionine. Orthophosphate + Diphosphate + S-Adenosyl-L-methionine <=> ATP + L-Methionine + H2O (R00177, EC 2.5.1.6). Catalysed by S-adenosylmethionine synthetase: KO116_04244.
2) S-Adenosyl-L-methionine => S-Adenosylmethioninamine. S-Adenosyl-L-methionine + H+ <=> S-Adenosylmethioninamine + CO2 (R00178, EC 4.1.1.50). Catalysed by S-adenosylmethionine decarboxylase: KO116_01254.
3) S-Adenosylmethioninamine => 5'-Methylthioadenosine. S-Adenosylmethioninamine + Putrescine <=> 5'-Methylthioadenosine + Spermidine (R01920, EC 2.5.1.16). Catalysed by spermidine synthase: KO116_00330.
4) 5'-Methylthioadenosine => 5-Methylthio-D-ribose. 5'-Methylthioadenosine + H2O <=> Adenine + 5-Methylthio-D-ribose (R01401, EC 3.2.2.9). Catalysed by adenosylhomocysteine nucleosidase: KO116_02285.
5) 5-Methylthio-D-ribose => S-Methyl-5-thio-D-ribose 1-phosphate. ATP + 5-Methylthio-D-ribose <=> ADP + S-Methyl-5-thio-D-ribose 1-phosphate (R04143, EC 2.7.1.100). Catalysed by 5-methylthioribose kinase: KO116_00781.
- Alternative to steps 4-5: 5'-Methylthioadenosine => S-Methyl-5-thio-D-ribose 1-phosphate. 5'-Methylthioadenosine + Orthophosphate <=> Adenine + S-Methyl-5-thio-D-ribose 1-phosphate (R01402, EC 2.4.2.28). Catalysed by purine-nucleoside/S-methyl-5'-thioadenosine phosphorylase / adenosine deaminase: KO116_00924.
6) S-Methyl-5-thio-D-ribose 1-phosphate <=> S-Methyl-5-thio-D-ribulose 1-phosphate (R04420, EC 5.3.1.23). Catalysed by methylthioribose-1-phosphate isomerase: KO116_00787.
7) S-Methyl-5-thio-D-ribulose 1-phosphate => 2,3-Diketo-5-methylthiopentyl-1-phosphate. S-Methyl-5-thio-D-ribulose 1-phosphate <=> 2,3-Diketo-5-methylthiopentyl-1-phosphate + H2O (R07392, EC 4.2.1.109). Catalysed by methylthioribulose-1-phosphate dehydratase: KO116_00786.
8) 2,3-Diketo-5-methylthiopentyl-1-phosphate => 2-Hydroxy-3-keto-5-methylthiopentenyl-1-phosphate. Reaction R07393. No gene is listed for this step.
9) 2-Hydroxy-3-keto-5-methylthiopentenyl-1-phosphate => 1,2-Dihydroxy-5-(methylthio)pent-1-en-3-one. Reaction R07394. No gene is listed for this step.
- Alternative to steps 8-9: 2,3-Diketo-5-methylthiopentyl-1-phosphate => 1,2-Dihydroxy-5-(methylthio)pent-1-en-3-one. 2,3-Diketo-5-methylthiopentyl-1-phosphate + H2O <=> 1,2-Dihydroxy-5-(methylthio)pent-1-en-3-one + Orthophosphate (R07395, EC 3.1.3.77). Catalysed by enolase-phosphatase E1: KO116_00785.
10) 1,2-Dihydroxy-5-(methylthio)pent-1-en-3-one => 4-Methylthio-2-oxobutanoic acid. 1,2-Dihydroxy-5-(methylthio)pent-1-en-3-one + Oxygen <=> 4-Methylthio-2-oxobutanoic acid + Formate (R07364, EC 1.13.11.54). Catalysed by 1,2-dihydroxy-3-keto-5-methylthiopentene dioxygenase: KO116_00784.
11) 4-Methylthio-2-oxobutanoic acid => L-Methionine. Reaction R07396 or R12507. No gene is listed for this step.

Reaction sequence 2 (genes listed for only part of it)
1) L-Aspartate => 4-Phospho-L-aspartate. ATP + L-Aspartate <=> ADP + 4-Phospho-L-aspartate (R00480, EC 2.7.2.4). Catalysed by aspartate kinase: KO116_03577.
2) 4-Phospho-L-aspartate => L-Aspartate 4-semialdehyde. L-Aspartate 4-semialdehyde + Orthophosphate + NADP+ <=> 4-Phospho-L-aspartate + NADPH + H+ (R02291, EC 1.2.1.11). Catalysed by aspartate-semialdehyde dehydrogenase: KO116_01981.
3) L-Aspartate 4-semialdehyde <=> L-Homoserine. L-Homoserine + NAD+ <=> L-Aspartate 4-semialdehyde + NADH + H+ (R01773, EC 1.1.1.3). Catalysed by homoserine dehydrogenase: KO116_03834. Alternatively: L-Homoserine + NADP+ <=> L-Aspartate 4-semialdehyde + NADPH + H+ (R01775, EC 1.1.1.3). Catalysed by homoserine dehydrogenase: KO116_03834.
4) L-Homoserine <=> O-Succinyl-L-homoserine. Succinyl-CoA + L-Homoserine <=> CoA + O-Succinyl-L-homoserine (R01777, EC 2.3.1.46). Catalysed by homoserine O-acetyltransferase/O-succinyltransferase: KO116_03981, KO116_03615.
5) O-Succinyl-L-homoserine => L-Cystathionine. Reaction R03260. No gene is listed for this step.
6) From the product of step 3: L-Homoserine => O-Phospho-L-homoserine. Reaction R01771. No gene is listed for this step.
7) O-Phospho-L-homoserine => L-Cystathionine. Reaction R13363. No gene is listed for this step.
8) L-Cystathionine => L-Homocysteine. L-Cystathionine + H2O <=> L-Homocysteine + Ammonia + Pyruvate (R01286, EC 4.4.1.13). Catalysed by cysteine-S-conjugate beta-lyase: KO116_03961.
9) L-Homocysteine => L-Methionine. 5-Methyltetrahydrofolate + L-Homocysteine <=> Tetrahydrofolate + L-Methionine (R00946, EC 2.1.1.13). Catalysed by 5-methyltetrahydrofolate--homocysteine methyltransferase: KO116_02230. Alternatively: 5-Methyltetrahydropteroyltri-L-glutamate + L-Homocysteine <=> Tetrahydropteroyltri-L-glutamate + L-Methionine (R04405, EC 2.1.1.14). Catalysed by 5-methyltetrahydropteroyltriglutamate--homocysteine methyltransferase: KO116_01041.

Reaction sequence 3 (genes listed for only part of it)
1) L-Methionine => S-Adenosyl-L-methionine. Reaction R00177 (KO116_04244), as in step 1 of reaction sequence 1.
2) S-Adenosyl-L-methionine => S-Adenosyl-L-homocysteine. Reaction R10404. No gene is listed for this step.
3) S-Adenosyl-L-homocysteine => S-Ribosyl-L-homocysteine. S-Adenosyl-L-homocysteine + H2O <=> S-Ribosyl-L-homocysteine + Adenine (R00194, EC 3.2.2.9). Catalysed by adenosylhomocysteine nucleosidase: KO116_02285.
4) S-Ribosyl-L-homocysteine => L-Homocysteine. S-Ribosyl-L-homocysteine <=> (S)-4,5-Dihydroxypentane-2,3-dione + L-Homocysteine (R01291, EC 4.4.1.21). Catalysed by S-ribosylhomocysteine lyase: KO116_01210.
5) L-Homocysteine => L-Cystathionine. Reaction R10305. No gene is listed for this step.
6) L-Cystathionine <=> L-Cysteine. Reaction R01001. No gene is listed for this step.

Further reactions
- S-Adenosyl-L-methionine => S-Adenosyl-L-homocysteine. S-Adenosyl-L-methionine + DNA cytosine <=> S-Adenosyl-L-homocysteine + 5-Methylcytosine in DNA (R04858, EC 2.1.1.37). Catalysed by DNA (cytosine-5)-methyltransferase 1: KO116_P200186, KO116_P200187.
- L-Serine <=> O-Acetyl-L-serine. L-Serine + Acetyl-CoA <=> O-Acetyl-L-serine + CoA (R00586, EC 2.3.1.30). Catalysed by serine O-acetyltransferase: KO116_03680.
- S-Adenosyl-L-methionine => N-Acyl-L-homoserine lactone + 5'-Methylthioadenosine. Acyl-[acyl-carrier protein] + S-Adenosyl-L-methionine <=> Acyl-carrier protein + 5'-Methylthioadenosine + N-Acyl-L-homoserine lactone (R08940, EC 2.3.1.184). Catalysed by acyl homoserine lactone synthase: KO116_01590.
- 1,2-Dihydroxy-5-(methylthio)pent-1-en-3-one => 3-(Methylthio)propanoate. 1,2-Dihydroxy-5-(methylthio)pent-1-en-3-one + Oxygen <=> 3-(Methylthio)propanoate + Formate + CO (R07363, EC 1.13.11.53). Catalysed by 1,2-dihydroxy-3-keto-5-methylthiopentene dioxygenase: KO116_00784.
- L-Homocysteine => L-Methionine. S-Methyl-L-methionine + L-Homocysteine <=> 2 L-Methionine (R11063, EC 2.1.1.10). Catalysed by homocysteine S-methyltransferase: KO116_01562.
- L-Homoserine => O-Acetyl-L-homoserine. Acetyl-CoA + L-Homoserine <=> CoA + O-Acetyl-L-homoserine (R01776, EC 2.3.1.31). Catalysed by homoserine O-acetyltransferase/O-succinyltransferase: KO116_03981, KO116_03615.
- 2-Oxobutanoate <=> (S)-2-Aminobutanoate. (S)-2-Aminobutanoate + 2-Oxoglutarate <=> 2-Oxobutanoate + L-Glutamate (R10991, EC 2.6.1.42). Catalysed by branched-chain amino acid aminotransferase: KO116_03749, KO116_03641, KO116_04001.
- (S)-2-Aminobutanoate => gamma-L-Glutamyl-L-2-aminobutyrate. ATP + L-Glutamate + (S)-2-Aminobutanoate <=> ADP + Orthophosphate + gamma-L-Glutamyl-L-2-aminobutyrate (R10993, EC 6.3.2.2). Catalysed by glutamate---cysteine ligase: KO116_00932.
- gamma-L-Glutamyl-L-2-aminobutyrate => Ophthalmate. ATP + gamma-L-Glutamyl-L-2-aminobutyrate + Glycine <=> ADP + Orthophosphate + Ophthalmate (R10994, EC 6.3.2.3). Catalysed by glutathione synthase: KO116_04260.
- O-Succinyl-L-homoserine => L-Homocysteine. O-Succinyl-L-homoserine + Hydrogen sulfide <=> L-Homocysteine + Succinate (R01288, EC 2.5.1.-). Catalysed by O-succinylhomoserine sulfhydrylase: KO116_01992.
- L-Cysteine <=> Pyruvate. L-Cysteine + H2O <=> Hydrogen sulfide + Pyruvate + Ammonia (R00782, EC 4.4.1.13). Catalysed by cysteine-S-conjugate beta-lyase: KO116_03961.
- 3-Sulfino-L-alanine => 3-Sulfinylpyruvate. 3-Sulfino-L-alanine + 2-Oxoglutarate <=> 3-Sulfinylpyruvate + L-Glutamate (R02619, EC 2.6.1.1). Catalysed by aspartate aminotransferase: KO116_01997.
- Mercaptopyruvate => Pyruvate. Mercaptopyruvate + Thioredoxin <=> Hydrogen sulfide + Pyruvate + Thioredoxin disulfide (R03105, EC 2.8.1.2). Catalysed by thiosulfate/3-mercaptopyruvate sulfurtransferase: KO116_01222, KO116_02742.
- L-Cysteine <=> Mercaptopyruvate. L-Cysteine + 2-Oxoglutarate <=> Mercaptopyruvate + Glutamate (R00896, EC 2.6.1.1). Catalysed by aspartate aminotransferase: KO116_01997.
- L-Cysteate <=> 3-Sulfopyruvate. L-Cysteate + 2-Oxoglutarate <=> 3-Sulfopyruvate + L-Glutamate (R02433, EC 2.6.1.1). Catalysed by aspartate aminotransferase: KO116_01997.
- L-Cysteine <=> D-Cysteine (R00903, EC 5.1.1.10). Catalysed by amino-acid racemase: KO116_03222.
- L-Cystine => Thiocysteine. L-Cystine + H2O <=> Pyruvate + Ammonia + Thiocysteine (R02408, EC 4.4.1.13). Catalysed by cysteine-S-conjugate beta-lyase: KO116_03961.
- L-Serine => Dehydroalanine. L-Serine <=> Dehydroalanine + H2O (R00590, EC 4.3.1.17). Catalysed by L-serine dehydratase: KO116_00444, KO116_01275, KO116_00424, KO116_00543.
- O-Phospho-L-serine <=> 3-Phosphonooxypyruvate. O-Phospho-L-serine + 2-Oxoglutarate <=> 3-Phosphonooxypyruvate + L-Glutamate (R04173, EC 2.6.1.52). Catalysed by phosphoserine aminotransferase: KO116_02384.
- 3-Phosphonooxypyruvate <=> 3-Phospho-D-glycerate. 3-Phospho-D-glycerate + NAD+ <=> 3-Phosphonooxypyruvate + NADH + H+ (R01513, EC 1.1.1.95). Catalysed by D-3-phosphoglycerate dehydrogenase / 2-oxoglutarate reductase: KO116_00339, KO116_01424.
- 1-Aminocyclopropane-1-carboxylate => 2-Oxobutanoate. 1-Aminocyclopropane-1-carboxylate + H2O <=> 2-Oxobutanoate + Ammonia (R00997, EC 3.5.99.7). Catalysed by 1-aminocyclopropane-1-carboxylate deaminase: KO116_00600.
- O-Acetyl-L-serine => S-Sulfo-L-cysteine. O-Acetyl-L-serine + Thiosulfate <=> S-Sulfo-L-cysteine + Acetate (R03132, EC 2.5.1.144). Catalysed by S-sulfo-L-cysteine synthase (O-acetyl-L-serine-dependent): KO116_02581.
- L-Methionine S-oxide => L-Methionine. L-Methionine + Thioredoxin disulfide + H2O <=> L-Methionine S-oxide + Thioredoxin (R02025, EC 1.8.4.14). Catalysed by L-methionine (R)-S-oxide reductase: KO116_02011.
- (2R)-3-Sulfolactate <=> 3-Sulfopyruvate. (2R)-3-Sulfolactate + NAD+ <=> 3-Sulfopyruvate + NADH + H+ (R07136, EC 1.1.1.37). Catalysed by malate dehydrogenase: KO116_00954.

Compounds on the reference map, across all species
S-Adenosyl-L-methionine; S-Adenosyl-L-homocysteine; Pyruvate; L-Alanine; L-Aspartate; Glutathione; Sulfate; L-Serine; L-Methionine; Sulfite; L-Cysteine; 2-Oxobutanoate; L-Homocysteine; 5'-Methylthioadenosine; 3-Phospho-D-glycerate; L-Homoserine; Hydrogen sulfide; Methanethiol; L-Aspartate 4-semialdehyde; L-Cystine; L-Cysteate; 3-Sulfino-L-alanine; D-Cysteine; Mercaptopyruvate; O-Acetyl-L-serine; O-Phospho-L-serine; O-Acetyl-L-homoserine; O-Succinyl-L-homoserine; S-Adenosylmethioninamine; 4-Methylthio-2-oxobutanoic acid; 1-Aminocyclopropane-1-carboxylate; L-Homocystine; Thiocysteine; Dehydroalanine; L-Cystathionine; (S)-2-Aminobutanoate; L-Methionine S-oxide; 4-Phospho-L-aspartate; 5-Methylthio-D-ribose; N-Formylmethionine; 3-Phosphonooxypyruvate; S-Inosyl-L-homocysteine; S-Ribosyl-L-homocysteine; S-Methyl-5-thio-D-ribose 1-phosphate; S-Methyl-5-thio-D-ribulose 1-phosphate; Nicotianamine; Aminoacyl-L-methionine; S-Glutathionyl-L-cysteine; 3-Sulfinylpyruvate; 3-Sulfopyruvate; 3-Mercaptolactate; S-Sulfo-L-cysteine; Ethylene; 3-(Methylthio)propanoate; Sulfur dioxide; 1-Deoxy-D-xylulose 5-phosphate; HSO3-; (S)-3-Sulfolactate; (2R)-3-Sulfolactate; 1,2-Dihydroxy-5-(methylthio)pent-1-en-3-one; 2,3-Diketo-5-methylthiopentyl-1-phosphate; 2-Hydroxy-3-keto-5-methylthiopentenyl-1-phosphate; N-Acyl-L-homoserine lactone; 5'-S-Methyl-5'-thioinosine; gamma-L-Glutamyl-L-2-aminobutyrate; Ophthalmate; S-Methyl-1-thio-D-xylulose 5-phosphate

Name of this pathway: Cysteine and methionine metabolism - Halomonas sp. KO116
KEGG pathway hak00270
Class: Metabolism > Amino acid metabolism

Cysteine and methionine are sulfur-containing amino acids. Cysteine is synthesized from serine through different pathways in different organism groups. In bacteria and plants, cysteine is converted from serine (via acetylserine) by transfer of hydrogen sulfide. In animals, methionine-derived homocysteine is used as sulfur source and its condensation product with serine (cystathionine) is converted to cysteine. Cysteine is metabolized to pyruvate in multiple routes. Methionine is an essential amino acid, which animals cannot synthesize. In bacteria and plants, methionine is synthesized from aspartate. S-Adenosylmethionine (SAM), synthesized from methionine and ATP, is a methyl group donor in many important transfer reactions including DNA methylation for regulation of gene expression. SAM may also be used to regenerate methionine in the methionine salvage pathway.

Related pathways
- Glycolysis / Gluconeogenesis; Alanine, aspartate and glutamate metabolism; Glycine, serine and threonine metabolism; Valine, leucine and isoleucine biosynthesis; Taurine and hypotaurine metabolism; Glutathione metabolism; Pyruvate metabolism; Propanoate metabolism; Pantothenate and CoA biosynthesis; Terpenoid backbone biosynthesis; Sulfur metabolism
